ECOR31_model (tsuruubi/ECORMA): Alternate Carbon and Nitrogen source, D Amino acids Metabolism
Organism: an organism or community that the file does not name
6 reactions and 2 genes.
The model file names no subsystems; reactions are grouped by the subsystem or pathway that their identifiers have in BiGG, VMH, KEGG or MetaCyc, so a group may be only a fragment of its pathway.

- D-Arginine + FAD + H2O => 2-Oxoarginine + FADH2 + Ammonium in the cytosol. D Amino acid dehydrogenase  arg D, encoded by ECOR31_cds_2041.
- FAD + H2O + D-Methionine => 2-keto-4-methylthiobutyrate + FADH2 + Ammonium in the cytosol. D Amino acid dehydrogenase  D met, encoded by ECOR31_cds_2041.
- FAD + H2O + D-Ornithine => 5-Amino-2-oxopentanoate + FADH2 + Ammonium in the cytosol. D Amino acid dehydrogenase  orn D, encoded by ECOR31_cds_2041.
- FAD + D-Proline => 1-Pyrroline-2-carboxylate + FADH2 in the cytosol. D Amino acid dehydrogenase  pro D, encoded by ECOR31_cds_2041.
- 1-Pyrroline-2-carboxylate + 2 H+ + NADPH => NADP+ + L-Proline in the cytosol. Delta1 piperideine 2 carboxylate reductase, encoded by ECOR31_cds_0380.
- L-Cysteine <=> D-Cysteine in the cytosol. Cysteine racemase, no gene assigned.